Methane metabolism in an organism or community that the file does not name
Subsystem of bin58.mdl (vicru93/Community-scale-metabolic-modelling-in-AD), a genome-scale metabolic model of an organism or community that the file does not name. It holds 4 reactions and 8 genes.
The model file names no subsystems; reactions are grouped by the subsystem or pathway that their identifiers have in BiGG, VMH, KEGG or MetaCyc, so a group may be only a fragment of its pathway.

1. S-(hydroxymethyl)glutathione synthase, EC 4.4.1.22
   GSH + Formaldehyde <-> S-(Hydroxymethyl)glutathione  (cytosol)

2. ATP:D-fructose-6-phosphate 1-phosphotransferase, EC 2.7.1.11
   ATP + D-fructose-6-phosphate -> ADP + H+ + D-fructose-1,6-bisphosphate  (cytosol)
   Genes: bin58.fa_assembly.RAST.CDS.1301_mRNA and bin58.fa_assembly.RAST.CDS.666_mRNA and bin58.fa_assembly.RAST.CDS.666 and bin58.fa_assembly.RAST.CDS.1301

3. D-Fructose-1,6-bisphosphate 1-phosphohydrolase, EC 3.1.3.11
   H2O + D-fructose-1,6-bisphosphate -> Phosphate + D-fructose-6-phosphate  (cytosol)
   Genes: bin58.fa_assembly.RAST.CDS.1127 and bin58.fa_assembly.RAST.CDS.1127_mRNA

4. D-fructose-1,6-bisphosphate D-glyceraldehyde-3-phosphate-lyase (glycerone-phosphate-forming), EC 4.1.2.13
   D-fructose-1,6-bisphosphate <-> Glycerone-phosphate + Glyceraldehyde3-phosphate  (cytosol)
   Genes: bin58.fa_assembly.RAST.CDS.2322 and bin58.fa_assembly.RAST.CDS.2322_mRNA

Genes: bin58.fa_assembly.RAST.CDS.1301_mRNA, bin58.fa_assembly.RAST.CDS.666_mRNA, bin58.fa_assembly.RAST.CDS.666, bin58.fa_assembly.RAST.CDS.1301, bin58.fa_assembly.RAST.CDS.1127, bin58.fa_assembly.RAST.CDS.1127_mRNA, bin58.fa_assembly.RAST.CDS.2322, bin58.fa_assembly.RAST.CDS.2322_mRNA